AGORA2 Bifidobacterium bifidum LMG 13195: Purine catabolism
Organism: Bifidobacterium bifidum LMG 13195
7 reactions and 10 genes.

1. 5aizc decarboxylase (5AIZCDC), EC 4.1.1.21
   5-amino-1-(5-phospho-D-ribosyl)imidazole-4-carboxylate + proton => 5-amino-1-(5-phospho-D-ribosyl)imidazole + Carbon dioxide  (cytosol)
   Genes: (LMG13195_RS09545 and LMG13195_RS09540) or LMG13195_RS09540 or LMG13195_RS09545

2. 5-Hydroxyisourate amidohydrolase (5HISAH)
   5-Hydroxyisourate + Water <=> 5-Hydroxy-2-oxo-4-ureido-2,5-dihydro-1H-imidazole-5-carboxylate + proton  (cytosol)
   Genes: WP_003816668.1 or LMG13195_RS07370

3. adenosine hydrolase (ADNUC), EC 3.2.2.8
   Adenosine + Water => Adenine + D-ribose  (cytosol)
   Genes: LMG13195_RS04745

4. 5-Nucleotidase (IMP) (NTD11), EC 3.1.3.5, 3.1.3.99
   Water + IMP => Inosine + hydrogenphosphate  (cytosol)
   Genes: LMG13195_RS00770

5. Purine-Nucleoside Phosphorylase (Inosine) (PUNP5), EC 2.4.2.1, 2.4.2.15
   Inosine + hydrogenphosphate <=> Hypoxanthine + alpha-D-Ribose 1-phosphate  (cytosol)
   Genes: WP_003817116.1

6. Purine-Nucleoside Phosphorylase (Guanosine) (PUNP3), EC 2.4.2.1, 2.4.2.15
   Guanosine + hydrogenphosphate <=> Guanine + alpha-D-Ribose 1-phosphate  (cytosol)
   Genes: WP_003817116.1

7. xanthine phosphoribosyltransferase (XPPT), EC 2.4.2.22, 2.4.2.8
   5-Phospho-alpha-D-ribose 1-diphosphate + Xanthine => Diphosphate + Xanthosine 5-phosphate  (cytosol)
   Genes: LMG13195_RS00445 or (WP_003816915.1 or LMG13195_RS06645)

Genes: LMG13195_RS09545, LMG13195_RS09540, WP_003816668.1, LMG13195_RS07370, LMG13195_RS04745, LMG13195_RS00770, WP_003817116.1, LMG13195_RS00445, WP_003816915.1, LMG13195_RS06645